One subsystem of 1406431.0 (lanl/friendlyNets), a genome-scale metabolic model of Massilia sp. WF1: 6 reactions and 6 genes.
The model file names no subsystems; reactions are grouped by the subsystem or pathway that their identifiers have in BiGG, VMH, KEGG or MetaCyc, so a group may be only a fragment of its pathway.

1. sn-Glycero-3-phosphocholine glycerophosphohydrolase, EC 3.1.4.2, 3.1.4.46
   Glycerophosphocholine + H2O => Choline + H+ + Glycerol-3-phosphate  (cytosol)
   Genes: WP_047827098.1

2. sn-Glycerol-3-phosphate:NADP+ 2-oxidoreductase, EC 1.1.1.94
   NADP + Glycerol-3-phosphate <=> NADPH + H+ + Glycerone-phosphate  (cytosol)
   Genes: WP_052234213.1

3. sn-Glycerol-3-phosphate:NAD+ 2-oxidoreductase, EC 1.1.1.8, 1.1.1.94
   NAD + Glycerol-3-phosphate <=> NADH + H+ + Glycerone-phosphate  (cytosol)
   Genes: WP_052234213.1

4. sn-Glycerol-3-phosphate:(acceptor) 2-oxidoreductase, EC 1.1.5.3, 1.1.99.5
   FAD + H+ + Glycerol-3-phosphate <=> Glycerone-phosphate + FADH2  (cytosol)
   Genes: WP_047826197.1 or WP_047826036.1

5. sn-Glycero-3-phosphoethanolamine glycerophosphohydrolase, EC 3.1.4.2, 3.1.4.46
   H2O + Glycerophosphoethanolamine => H+ + Glycerol-3-phosphate + Aminoethanol  (cytosol)
   Genes: WP_047827098.1

6. ethanolamine ammonia-lyase (acetaldehyde-forming), EC 4.3.1.7
   Aminoethanol => Acetaldehyde + NH3  (cytosol)
   Genes: WP_052233832.1 or WP_052233833.1

Genes: WP_052233832.1, WP_052233833.1, WP_052234213.1, WP_047827098.1, WP_047826197.1, WP_047826036.1

Subsystem: Glycerophospholipid metabolism